Nicotinate and nicotinamide metabolism in Campylobacter jejuni subsp. jejuni M1
Subsystem of 645464.3 (emmamglass/PATHGENN), a genome-scale metabolic model of Campylobacter jejuni subsp. jejuni M1. It holds 11 reactions and 11 genes.
The model file names no subsystems; reactions are grouped by the subsystem or pathway that their identifiers have in BiGG, VMH, KEGG or MetaCyc, so a group may be only a fragment of its pathway.
The model names genes by KEGG entries, such as ccv:CCV52592_1250. These are probably homologs, not this organism's own genes.

1. Atp:Nicotinamide-Nucleotide Adenylyltransferase, Nucleus (rxn35311_c), EC 2.7.7.1, 2.7.7.18
   Nicotinamide ribonucleotide + ATP ⇌ PPi + NAD  (cytosol)
   Genes: ccv:CCV52592_1250 or cjm:CJM1_1361

2. Nicotinamide-D-ribonucleotide amidohydrolase (rxn01669_c), EC 3.5.1.42
   H2O + Nicotinamide ribonucleotide ⇌ NH3 + Nicotinate ribonucleotide  (cytosol)
   Genes: cjm:CJM1_1039

3. Atp:Nicotinamide-Nucleotide Adenylyltransferase, Nucleus (rxn35310_c), EC 2.7.7.1, 2.7.7.18
   Nicotinate ribonucleotide + ATP → Deamido-NAD + PPi  (cytosol)
   Genes: ccv:CCV52592_1250 or cjm:CJM1_1361

4. Nad(+) Synthetase (rxn32216_c), EC 6.3.1.5, 6.3.5.1
   ATP + NH3 + Deamido-NAD → NAD + PPi + AMP + 2 H+  (cytosol)
   Genes: cju:C8J_0761

5. Nicotinate Phosphoribosyltransferase (rxn31946_c), EC 2.4.2.11
   PPi + Nicotinate ribonucleotide ⇌ Niacin + PRPP  (cytosol)
   Genes: cju:C8J_0208 or aaxa:NCTC10138_01451

6. Nicotinamidase (rxn38280_c), EC 3.5.1.19, 3.5.1.4
   H2O + Nicotinamide ⇌ NH3 + Niacin  (cytosol)
   Genes: cpel:CPEL_0209

7. Nicotinate D-ribonucleotide phosphohydrolase (rxn02400_c), EC 3.1.3.5
   H2O + Nicotinate ribonucleotide → Nicotinate D-ribonucleoside + Phosphate  (cytosol)
   Genes: cjm:CJM1_0275

8. Quinolinate Synthase (rxn20661_c), EC 2.5.1.72
   Iminoaspartate + Glycerone-phosphate → Quinolinate + 2 H2O + Phosphate + H+  (cytosol)
   Genes: saga:M5M_19155

9. Nicotinamide ribonucleotide phosphohydrolase (rxn30860_c), EC 3.1.3.5
   H2O + Nicotinamide ribonucleotide ⇌ Phosphate + N-Ribosylnicotinamide  (cytosol)
   Genes: cjm:CJM1_0275

10. N-ribosylnicotinamide ribohydrolase (rxn15165_c), EC 3.2.2.-, 3.2.2.1
   N-Ribosylnicotinamide + H2O → Nicotinamide + beta-D-Ribofuranose + H+  (cytosol)
   Genes: clq:UPTC4110_1319

11. Rxnbwi-19.X (rxn38696_c), EC 2.7.1.23
   ATP + NAD ⇌ NADP + ADP + H+  (cytosol)
   Genes: cju:C8J_0600

Genes: ccv:CCV52592_1250, cjm:CJM1_1361, cju:C8J_0761, clq:UPTC4110_1319, cjm:CJM1_1039, cju:C8J_0208, aaxa:NCTC10138_01451, cpel:CPEL_0209, saga:M5M_19155, cjm:CJM1_0275, cju:C8J_0600